Pathway: Nucleotide metabolism - Xanthomonas campestris pv. campestris ATCC 33913
KEGG pathway xcc01232
Organism: Xanthomonas campestris pv. campestris ATCC 33913 (Prokaryotes > Bacteria > other Gammaproteobacteria > Xanthomonas)
The steps and any description are KEGG's general ones. This genome's genes are matched to them by orthology.
Class: Pathway map

[Deoxyribonucleotide biosynthesis, ADP/GDP/CDP/UDP => dATP/dGTP/dCTP/dUTP (module M00053, complete in this genome)]
Step 1: ADP => dADP. dADP + Thioredoxin disulfide + H2O <=> Thioredoxin + ADP (R02017, EC 1.17.4.1). Catalysed by ribonucleoside-diphosphate reductase alpha chain: nrdA (XCC3986); ribonucleoside-diphosphate reductase beta chain: nrdB (XCC3985).
Step 2: dADP <=> dATP. ATP + dADP <=> ADP + dATP (R01137, EC 2.7.4.6). Catalysed by nucleoside-diphosphate kinase: ndk (XCC1981).
Step 3: New starting compound: GDP => dGDP. dGDP + Thioredoxin disulfide + H2O <=> GDP + Thioredoxin (R02019, EC 1.17.4.1). Catalysed by ribonucleoside-diphosphate reductase alpha chain: nrdA; ribonucleoside-diphosphate reductase beta chain: nrdB.
Step 4: dGDP <=> dGTP. ATP + dGDP <=> ADP + dGTP (R01857, EC 2.7.4.6). Catalysed by nucleoside-diphosphate kinase: ndk.
Step 5: New starting compound: CDP => dCDP. dCDP + Thioredoxin disulfide + H2O <=> Thioredoxin + CDP (R02024, EC 1.17.4.1). Catalysed by ribonucleoside-diphosphate reductase alpha chain: nrdA; ribonucleoside-diphosphate reductase beta chain: nrdB.
Step 6: dCDP <=> dCTP. ATP + dCDP <=> ADP + dCTP (R02326, EC 2.7.4.6). Catalysed by nucleoside-diphosphate kinase: ndk.
Step 7: New starting compound: UDP <=> dUDP. dUDP + Thioredoxin disulfide + H2O <=> Thioredoxin + UDP (R02018, EC 1.17.4.1). Catalysed by ribonucleoside-diphosphate reductase alpha chain: nrdA; ribonucleoside-diphosphate reductase beta chain: nrdB.
Step 8: dUDP <=> dUTP. ATP + dUDP <=> ADP + dUTP (R02331, EC 2.7.4.6). Catalysed by nucleoside-diphosphate kinase: ndk.

[Pyrimidine deoxyribonucleotide biosynthesis, UDP => dTTP (module M00938, complete in this genome)]
Step 1: UDP <=> dUDP. Reaction R02018 (nrdA, nrdB), as in step 7 of module M00053.
Step 2: dUDP <=> dUTP. Reaction R02331 (ndk), as in step 8 of module M00053.
Step 3: dUTP => dUMP. dUTP + H2O <=> dUMP + Diphosphate (R02100, EC 3.6.1.23). Catalysed by dUTP diphosphatase: dut (XCC3858).
Step 4: dUMP => dTMP. dUMP + 5,10-Methylenetetrahydrofolate <=> Dihydrofolate + dTMP (R02101, EC 2.1.1.45). Catalysed by thymidylate synthase: thyA (XCC0787).
Step 5: dTMP => dTDP. ATP + dTMP <=> ADP + dTDP (R02094, EC 2.7.4.9). Catalysed by dTMP kinase: tmk (XCC3931).
Step 6: dTDP <=> dTTP. ATP + dTDP <=> ADP + dTTP (R02093, EC 2.7.4.6). Catalysed by nucleoside-diphosphate kinase: ndk.

[Guanine ribonucleotide biosynthesis, IMP => GDP,GTP (module M00050, complete in this genome)]
Step 1: IMP => Xanthosine 5'-phosphate. IMP + NAD+ + H2O <=> Xanthosine 5'-phosphate + NADH + H+ (R01130, EC 1.1.1.205). Catalysed by IMP dehydrogenase: guaB (XCC2184).
Step 2: Xanthosine 5'-phosphate => GMP. ATP + Xanthosine 5'-phosphate + Ammonia <=> AMP + Diphosphate + GMP (R01230, EC 6.3.5.2). Catalysed by GMP synthase (glutamine-hydrolysing): guaA (XCC2183), guaA (XCC4089). Alternatively: ATP + Xanthosine 5'-phosphate + L-Glutamine + H2O <=> AMP + Diphosphate + GMP + L-Glutamate (R01231, EC 6.3.5.2). Catalysed by GMP synthase (glutamine-hydrolysing): guaA.
Step 3: GMP <=> GDP. ATP + GMP <=> ADP + GDP (R00332, EC 2.7.4.8). Catalysed by guanylate kinase: gmk (XCC3249).
Step 4: GDP <=> GTP. ATP + GDP <=> ADP + GTP (R00330, EC 2.7.4.6). Catalysed by nucleoside-diphosphate kinase: ndk.

[Pyrimidine ribonucleotide biosynthesis, UMP => UDP/UTP,CDP/CTP (module M00052, complete in this genome)]
Step 1: UMP <=> UDP. ATP + UMP <=> ADP + UDP (R00158, EC 2.7.4.22). Catalysed by uridylate kinase: pyrH (XCC1371).
Step 2: UDP <=> UTP. ATP + UDP <=> ADP + UTP (R00156, EC 2.7.4.6). Catalysed by nucleoside-diphosphate kinase: ndk.
Step 3: UTP => CTP. ATP + UTP + Ammonia <=> ADP + Orthophosphate + CTP (R00571, EC 6.3.4.2). Catalysed by CTP synthase: pyrG (XCC1697). Alternatively: ATP + UTP + L-Glutamine + H2O <=> ADP + Orthophosphate + CTP + L-Glutamate (R00573, EC 6.3.4.2). Catalysed by CTP synthase: pyrG.
Step 4: CTP <=> CDP. ATP + CDP <=> ADP + CTP (R00570, EC 2.7.4.6). Catalysed by nucleoside-diphosphate kinase: ndk.

[Adenine ribonucleotide degradation, AMP => Urate (module M00958, complete in this genome)]
Step 1: AMP => IMP. Reaction R00181. No gene is listed for this step.
Step 2: IMP => Inosine. IMP + H2O <=> Inosine + Orthophosphate (R01126, EC 3.1.3.5). Catalysed by 5'-nucleotidase: XCC1547; 5'/3'-nucleotidase: surE (XCC1706).
Step 3: From the substrate of step 1: AMP => Adenosine. AMP + H2O <=> Adenosine + Orthophosphate (R00183, EC 3.1.3.5). Catalysed by 5'-nucleotidase: XCC1547; 5'/3'-nucleotidase: surE.
Step 4: Adenosine => Inosine. Adenosine + H2O <=> Inosine + Ammonia (R01560, EC 3.5.4.4). Catalysed by adenosine deaminase: add (XCC0294); purine-nucleoside/S-methyl-5'-thioadenosine phosphorylase / adenosine deaminase: XCC3087.
Step 5: Inosine <=> Hypoxanthine. Inosine + Orthophosphate <=> Hypoxanthine + alpha-D-Ribose 1-phosphate (R01863, EC 2.4.2.1). Catalysed by purine-nucleoside/S-methyl-5'-thioadenosine phosphorylase / adenosine deaminase: XCC3087.
Step 6: Hypoxanthine => Xanthine. Hypoxanthine + NAD+ + H2O <=> Xanthine + NADH + H+ (R01768, EC 1.17.1.4). Catalysed by xanthine dehydrogenase YagR molybdenum-binding subunit: XCC1091, yagR (XCC2727), yagR (XCC3709); xanthine dehydrogenase YagS FAD-binding subunit: XCC1092, yagS (XCC2728); xanthine dehydrogenase YagT iron-sulfur-binding subunit: XCC1093, yagT (XCC2729).
Step 7: Xanthine => Urate. Xanthine + NAD+ + H2O <=> Urate + NADH + H+ (R02103, EC 1.17.1.4). Catalysed by xanthine dehydrogenase YagR molybdenum-binding subunit: XCC1091, yagR; xanthine dehydrogenase YagS FAD-binding subunit: XCC1092, yagS; xanthine dehydrogenase YagT iron-sulfur-binding subunit: XCC1093, yagT.

[Adenine ribonucleotide biosynthesis, IMP => ADP,ATP (module M00049, complete in this genome)]
Step 1: IMP => N6-(1,2-Dicarboxyethyl)-AMP. GTP + IMP + L-Aspartate <=> GDP + Orthophosphate + N6-(1,2-Dicarboxyethyl)-AMP (R01135, EC 6.3.4.4). Catalysed by adenylosuccinate synthase: purA (XCC1053).
Step 2: N6-(1,2-Dicarboxyethyl)-AMP => AMP. N6-(1,2-Dicarboxyethyl)-AMP <=> Fumarate + AMP (R01083, EC 4.3.2.2). Catalysed by adenylosuccinate lyase: purB (XCC1492).
Step 3: AMP <=> ADP. ATP + AMP <=> 2 ADP (R00127, EC 2.7.4.3). Catalysed by adenylate kinase: adk (XCC3291).
Step 4: ADP <=> ATP. ATP + NDP <=> ADP + Nucleoside triphosphate (R00331, EC 2.7.4.6). Catalysed by nucleoside-diphosphate kinase: ndk.

[Guanine ribonucleotide degradation, GMP => Urate (module M00959, partly present)]
Step 1: GMP => Guanosine. GMP + H2O <=> Guanosine + Orthophosphate (R01227, EC 3.1.3.5). Catalysed by 5'-nucleotidase: XCC1547; 5'/3'-nucleotidase: surE.
Step 2: Guanosine <=> Guanine. Guanosine + Orthophosphate <=> Guanine + alpha-D-Ribose 1-phosphate (R02147, EC 2.4.2.1). Catalysed by purine-nucleoside/S-methyl-5'-thioadenosine phosphorylase / adenosine deaminase: XCC3087.
Step 3: Guanine => Xanthine. Reaction R01676. No gene is listed for this step.
Step 4: Xanthine => Urate. Reaction R02103 (XCC1091, yagR, XCC1092, yagS, XCC1093, yagT), as in step 7 of module M00958.

[Further reactions]
  AMP => Adenine. AMP + H2O <=> Adenine + D-Ribose 5-phosphate (R00182, EC 3.2.2.4). Catalysed by pyrimidine/purine-5'-nucleotide nucleosidase: XCC2496.
  Adenine <=> AMP. AMP + Diphosphate <=> Adenine + 5-Phospho-alpha-D-ribose 1-diphosphate (R00190, EC 2.4.2.7). Catalysed by adenine phosphoribosyltransferase: apt (XCC2283).
  Hypoxanthine => IMP. IMP + Diphosphate <=> Hypoxanthine + 5-Phospho-alpha-D-ribose 1-diphosphate (R01132, EC 2.4.2.8). Catalysed by hypoxanthine phosphoribosyltransferase: hpt (XCC1284).
  dGMP => Deoxyguanosine. dGMP + H2O <=> Deoxyguanosine + Orthophosphate (R01968, EC 3.1.3.5). Catalysed by 5'-nucleotidase: XCC1547; 5'/3'-nucleotidase: surE.
  Guanine => GMP. GMP + Diphosphate <=> Guanine + 5-Phospho-alpha-D-ribose 1-diphosphate (R01229, EC 2.4.2.8). Catalysed by hypoxanthine phosphoribosyltransferase: hpt.
  dGMP <=> dGDP. ATP + dGMP <=> ADP + dGDP (R02090, EC 2.7.4.8). Catalysed by guanylate kinase: gmk.
  CMP => Cytosine. CMP + H2O <=> Cytosine + D-Ribose 5-phosphate (R00510, EC 3.2.2.10). Catalysed by pyrimidine/purine-5'-nucleotide nucleosidase: XCC2496.
  Cytosine => Uracil. Cytosine + H2O <=> Uracil + Ammonia (R00974, EC 3.5.4.1). Catalysed by cytosine/creatinine deaminase: codA (XCC3491).
  Uracil => UMP. UMP + Diphosphate <=> Uracil + 5-Phospho-alpha-D-ribose 1-diphosphate (R00966, EC 2.4.2.9). Catalysed by uracil phosphoribosyltransferase: upp (XCC2386).
  UMP => Uridine. UMP + H2O <=> Uridine + Orthophosphate (R00963, EC 3.1.3.5). Catalysed by 5'-nucleotidase: XCC1547; 5'/3'-nucleotidase: surE.
  UMP => Uracil. UMP + H2O <=> Uracil + D-Ribose 5-phosphate (R12955, EC 3.2.2.10). Catalysed by pyrimidine/purine-5'-nucleotide nucleosidase: XCC2496.
  CMP => Cytidine. CMP + H2O <=> Cytidine + Orthophosphate (R00511, EC 3.1.3.5). Catalysed by 5'-nucleotidase: XCC1547; 5'/3'-nucleotidase: surE.
  CMP <=> CDP. ATP + CMP <=> ADP + CDP (R00512, EC 2.7.4.25). Catalysed by CMP/dCMP kinase: cmk (XCC2195).
  dCMP => dUMP. dCMP + H2O <=> dUMP + Ammonia (R01663, EC 3.5.4.12). Catalysed by dCMP deaminase: XCC0126.
  dUMP => dUDP. ATP + dUMP <=> ADP + dUDP (R02098, EC 2.7.4.9). Catalysed by dTMP kinase: tmk.
  dUMP => Deoxyuridine. dUMP + H2O <=> Deoxyuridine + Orthophosphate (R02102, EC 3.1.3.5). Catalysed by 5'-nucleotidase: XCC1547; 5'/3'-nucleotidase: surE.
  Deoxyuridine => dUMP. ATP + Deoxyuridine <=> ADP + dUMP (R02099, EC 2.7.1.21). Catalysed by thymidine kinase: tdk (XCC4143).
  dCMP => Deoxycytidine. dCMP + H2O <=> Deoxycytidine + Orthophosphate (R01664, EC 3.1.3.5). Catalysed by 5'-nucleotidase: XCC1547; 5'/3'-nucleotidase: surE.
  dCMP <=> dCDP. ATP + dCMP <=> ADP + dCDP (R01665, EC 2.7.4.25). Catalysed by CMP/dCMP kinase: cmk.
  dCTP => dUTP. dCTP + H2O <=> dUTP + Ammonia (R02325, EC 3.5.4.13). Catalysed by dCTP deaminase: dcd (XCC2570).
  dTMP => Thymidine. dTMP + H2O <=> Thymidine + Orthophosphate (R01569, EC 3.1.3.5). Catalysed by 5'-nucleotidase: XCC1547; 5'/3'-nucleotidase: surE.
  Thymidine => dTMP. ATP + Thymidine <=> ADP + dTMP (R01567, EC 2.7.1.21). Catalysed by thymidine kinase: tdk.
  dTMP => Thymine. dTMP + H2O <=> Thymine + 2-Deoxy-D-ribose 1-phosphate (R12956, EC 3.2.2.10). Catalysed by pyrimidine/purine-5'-nucleotide nucleosidase: XCC2496.
  dTTP => dTMP. dTTP + H2O <=> dTMP + Diphosphate (R11323, EC 3.6.1.9, 3.6.1.-). Catalysed by nucleoside triphosphate diphosphatase: XCC2881; nucleoside triphosphate pyrophosphatase: XCC2610.
  Adenosine <=> AMP. ATP + Adenosine <=> ADP + AMP (R00185, EC 2.7.1.20). Catalysed by adenosine kinase: XCC3471.
  Adenosine <=> Adenine. Adenosine + Orthophosphate <=> Adenine + alpha-D-Ribose 1-phosphate (R01561, EC 2.4.2.1). Catalysed by purine-nucleoside/S-methyl-5'-thioadenosine phosphorylase / adenosine deaminase: XCC3087.
  Xanthine => Xanthosine 5'-phosphate. Xanthosine 5'-phosphate + Diphosphate <=> Xanthine + 5-Phospho-alpha-D-ribose 1-diphosphate (R02142, EC 2.4.2.8). Catalysed by hypoxanthine phosphoribosyltransferase: hpt.
  Xanthosine 5'-phosphate => Xanthosine. Xanthosine 5'-phosphate + H2O <=> Xanthosine + Orthophosphate (R02719, EC 3.1.3.5). Catalysed by 5'-nucleotidase: XCC1547; 5'/3'-nucleotidase: surE.
  ATP => AMP. ATP + H2O <=> AMP + Diphosphate (R00087, EC 3.6.1.9). Catalysed by nucleoside triphosphate diphosphatase: XCC2881.
  GTP => GMP. GTP + H2O <=> GMP + Diphosphate (R00426, EC 3.6.1.9). Catalysed by nucleoside triphosphate diphosphatase: XCC2881.
  UTP => UMP. UTP + H2O <=> UMP + Diphosphate (R00662, EC 3.6.1.9, 3.6.1.-). Catalysed by nucleoside triphosphate diphosphatase: XCC2881; nucleoside triphosphate pyrophosphatase: XCC2610; UTP pyrophosphatase: XCC1301.
  CTP => CMP. CTP + H2O <=> CMP + Diphosphate (R00515, EC 3.6.1.9, 3.6.1.-). Catalysed by nucleoside triphosphate diphosphatase: XCC2881; nucleoside triphosphate pyrophosphatase: XCC2610.
  XTP => Xanthosine 5'-phosphate. XTP + H2O <=> Xanthosine 5'-phosphate + Diphosphate (R02720, EC 3.6.1.66). Catalysed by XTP/dITP diphosphohydrolase: XCC3253.
  dIDP <=> dITP. ATP + dIDP <=> ADP + dITP (R03530, EC 2.7.4.6). Catalysed by nucleoside-diphosphate kinase: ndk.
  dITP => 2'-Deoxyinosine 5'-phosphate. dITP + H2O <=> 2'-Deoxyinosine 5'-phosphate + Diphosphate (R03531, EC 3.6.1.66). Catalysed by XTP/dITP diphosphohydrolase: XCC3253.
  2'-Deoxyinosine 5'-phosphate => Deoxyinosine. 2'-Deoxyinosine 5'-phosphate + H2O <=> Deoxyinosine + Orthophosphate (R12958, EC 3.1.3.5). Catalysed by 5'-nucleotidase: XCC1547; 5'/3'-nucleotidase: surE.
  IDP <=> ITP. ATP + IDP <=> ADP + ITP (R00722, EC 2.7.4.6). Catalysed by nucleoside-diphosphate kinase: ndk.
  dAMP <=> dADP. ATP + dAMP <=> ADP + dADP (R01547, EC 2.7.4.3). Catalysed by adenylate kinase: adk.
  dAMP => Deoxyadenosine. dAMP + H2O <=> Deoxyadenosine + Orthophosphate (R02088, EC 3.1.3.5). Catalysed by 5'-nucleotidase: XCC1547; 5'/3'-nucleotidase: surE.
  Deoxyadenosine => Deoxyinosine. Deoxyadenosine + H2O <=> Deoxyinosine + Ammonia (R02556, EC 3.5.4.4). Catalysed by adenosine deaminase: add.

[Modules complete in this genome]
  Adenine ribonucleotide biosynthesis, IMP => ADP,ATP (M00049)
  Guanine ribonucleotide biosynthesis, IMP => GDP,GTP (M00050)
  Pyrimidine ribonucleotide biosynthesis, UMP => UDP/UTP,CDP/CTP (M00052)
  Deoxyribonucleotide biosynthesis, ADP/GDP/CDP/UDP => dATP/dGTP/dCTP/dUTP (M00053)
  Pyrimidine deoxyribonucleotide biosynthesis, UDP => dTTP (M00938)
  Adenine ribonucleotide degradation, AMP => Urate (M00958)
